AGORA2 Acinetobacter baumannii NIPH 24: Drug metabolism
Organism: Acinetobacter baumannii NIPH 24
6 reactions and 2 genes.

reaction | equation | compartment | EC | gene rule | PMID
CAP_NR: Chloramphenicol Microbiota nitroreduction | Chloramphenicol + proton + Nicotinamide adenine dinucleotide phosphate - reduced ⇌ Water + Nicotinamide adenine dinucleotide phosphate + Nitrosochloramphenicol | cytosol | - | 1217646.3.1399.peg or 1217646.3.634.peg | -
CCOuqpp: Cytochrome Cbb3 oxidase (Ubiquinol), periplasmatic | 4 proton [cytosol] + 0.5 O2 [cytosol] + Ubiquinol-8 [cytosol] → Water [cytosol] + 4 proton [periplasm] + Ubiquinone-8 [cytosol] | several | - | - | -
CZP_NR: Clonazepam Microbiota nitroreduction | Clonazepam + 3 proton + 3 Nicotinamide adenine dinucleotide phosphate - reduced ⇌ 7-Aminoclonazepam + 2 Water + 3 Nicotinamide adenine dinucleotide phosphate | cytosol | - | 1217646.3.1399.peg or 1217646.3.634.peg | -
HKtpp: H+/K+ Gastric/Non-Gastric P-ATPase And ABC ATPase, periplasmatic | ATP [cytosol] + Water [cytosol] + potassium [periplasm] → ADP [cytosol] + proton [periplasm] + potassium [cytosol] + hydrogenphosphate [cytosol] | several | 3.6.3.10, 3.6.3.12 | - | -
NZP_NR: Nitrazepam Microbiota nitroreduction | 3 proton + 3 Nicotinamide adenine dinucleotide phosphate - reduced + Nitrazepam, Benzalin, Neozepam ⇌ 7-Amino Nitrozepam + 2 Water + 3 Nicotinamide adenine dinucleotide phosphate | cytosol | - | 1217646.3.1399.peg or 1217646.3.634.peg | -
THD2pp: NAD(P) transhydrogenase, periplasmatic | 2 proton [periplasm] + Nicotinamide adenine dinucleotide - reduced [cytosol] + Nicotinamide adenine dinucleotide phosphate [cytosol] → 2 proton [cytosol] + Nicotinamide adenine dinucleotide [cytosol] + Nicotinamide adenine dinucleotide phosphate - reduced [cytosol] | several | 1.6.1.1 | - | -